# Cardiolipin Biosynthesis CL(i-12:0/i-16:0/a-13:0/i-13:0) (SMP0052380, PW053288)

Organism: Homo sapiens
Category: Disease

## Description
Cardiolipin (CL) is an important component of the inner mitochondrial membrane where it constitutes about 20% of the total lipid composition. It is essential for the optimal function of numerous enzymes that are involved in mitochondrial energy metabolism. (Wikipedia) Cardiolipin biosynthesis occurs mainly in the mitochondria, but there also exists an alternative synthesis route for CDP-diacylglycerol that takes place in the endoplasmic reticulum. This second route may supplement this pathway. All membrane-localized enzymes are coloured dark green in the image. First, dihydroxyacetone phosphate (or glycerone phosphate) from glycolysis is used by the cytosolic enzyme glycerol-3-phosphate dehydrogenase [NAD(+)] to synthesize sn-glycerol 3-phosphate. Second, the mitochondrial outer membrane enzyme glycerol-3-phosphate acyltransferase esterifies an acyl-group to the sn-1 position of sn-glycerol 3-phosphate to form 1-acyl-sn-glycerol 3-phosphate (lysophosphatidic acid or LPA). Third, the enzyme 1-acyl-sn-glycerol-3-phosphate acyltransferase converts LPA into phosphatidic acid (PA or 1,2-diacyl-sn-glycerol 3-phosphate) by esterifying an acyl-group to the sn-2 position of the glycerol backbone. PA is then transferred to the inner mitochondrial membrane to continue cardiolipin synthesis. Fourth, magnesium-dependent phosphatidate cytidylyltransferase catalyzes the conversion of PA into CDP-diacylglycerol. Fifth, CDP-diacylglycerol--glycerol-3-phosphate 3-phosphatidyltransferase synthesizes phosphatidylglycerophosphate (PGP). Sixth, phosphatidylglycerophosphatase and protein-tyrosine phosphatase dephosphorylates PGP to form phosphatidylglycerol (PG). Last, cardiolipin synthase catalyzes the synthesis of cardiolipin by transferring a phosphatidyl group from a second CDP-diacylglycerol to PG. It requires a divalent metal cation cofactor. Newly synthesized cardiolipins undergo remodeling, a process carried out by the enzyme tafazzin. A mutated tafazzin gene disrupts this post-synthetic remodeling and causes Barth syndrome (BTHS), an X-linked human disease (PMID: 16973164). BTHS patients seem to lack acyl specificity and consequently, many potential cardiolipin species can exist (PMID: 16226238).

## Proteins
Phosphatidate cytidylyltransferase 2 (CDS2, O95674); Cardiolipin synthase (CRLS1, Q9UJA2); CDP-diacylglycerol--glycerol-3-phosphate 3-phosphatidyltransferase, mitochondrial (PGS1, Q32NB8); Glycerol-3-phosphate acyltransferase 1, mitochondrial (GPAM, Q9HCL2); Glycerol-3-phosphate dehydrogenase [NAD(+)], cytoplasmic (GPD1, P21695); Phosphatidylglycerophosphatase and protein-tyrosine phosphatase 1 (PTPMT1, Q8WUK0); 1-acyl-sn-glycerol-3-phosphate acyltransferase epsilon (AGPAT5, Q9NUQ2)

## Metabolites
CDP-DG(a-13:0/i-13:0); CDP-DG(i-12:0/i-16:0); CL(i-12:0/i-16:0/a-13:0/i-13:0); Coenzyme A; Cytidine monophosphate; Cytidine triphosphate; Dihydroxyacetone phosphate; Glycerol 3-phosphate; Hydrogen Ion; Isododecanoyl-CoA; Isohexadecanoyl-CoA; LPA(i-12:0/0:0); NAD; NADH; PA(i-12:0/i-16:0); PG(i-12:0/i-16:0); PGP(i-12:0/i-16:0); Phosphate; Pyrophosphate; Water

## Reactions
1. NADH + Dihydroxyacetone phosphate + Hydrogen Ion => NAD + Glycerol 3-phosphate; catalyst: Glycerol-3-phosphate dehydrogenase [NAD(+)], cytoplasmic (GPD1)
2. Isododecanoyl-CoA + Glycerol 3-phosphate => Coenzyme A + LPA(i-12:0/0:0); catalyst: Glycerol-3-phosphate acyltransferase 1, mitochondrial (GPAM)
3. LPA(i-12:0/0:0) + Isohexadecanoyl-CoA => Coenzyme A + PA(i-12:0/i-16:0); catalyst: 1-acyl-sn-glycerol-3-phosphate acyltransferase epsilon (AGPAT5)
4. Cytidine triphosphate + PA(i-12:0/i-16:0) => CDP-DG(i-12:0/i-16:0) + Pyrophosphate; catalyst: Phosphatidate cytidylyltransferase 2 (CDS2); EC 2.7.7.41
5. CDP-DG(i-12:0/i-16:0) + Glycerol 3-phosphate => Cytidine monophosphate + PGP(i-12:0/i-16:0); catalyst: CDP-diacylglycerol--glycerol-3-phosphate 3-phosphatidyltransferase, mitochondrial (PGS1); EC 2.7.8.5
6. Water + PGP(i-12:0/i-16:0) => PG(i-12:0/i-16:0) + Phosphate; catalyst: Phosphatidylglycerophosphatase and protein-tyrosine phosphatase 1 (PTPMT1)
7. CDP-DG(a-13:0/i-13:0) + PG(i-12:0/i-16:0) => Cytidine monophosphate + CL(i-12:0/i-16:0/a-13:0/i-13:0); catalyst: Cardiolipin synthase (CRLS1)

## Linked pathways
Glycolysis via Dihydroxyacetone phosphate

## References
PMID 16678169, PMID 21173190, PMID 22409430, PMID 18238778, PMID 16460752, PMID 24549054, PMID 7772607, PMID 14702039, PMID 17974005